inosine-5'-phosphatebiosynthesisII in an organism or community that the file does not name
Subsystem of PlantCoreMetabolism v1.3.0 (NAMlab/PlantEd), a genome-scale metabolic model of an organism or community that the file does not name. It holds 6 reactions.

1. AICARTRANSFORM-RXN:Phosphoribosylaminoimidazolecarboxamide formyltransferase, EC 2.1.2.3
   AICAR + 10-FORMYL-THF → THF + PHOSPHORIBOSYL-FORMAMIDO-CARBOXAMIDE  (plastid)

2. IMPCYCLOHYDROLASE-RXN:NIL, EC 3.5.4.10
   PHOSPHORIBOSYL-FORMAMIDO-CARBOXAMIDE → H2O + IMP  (plastid)

3. AICARTRANSFORM-RXN:Phosphoribosylaminoimidazolecarboxamide formyltransferase, EC 2.1.2.3
   AICAR + 10-FORMYL-THF → THF + PHOSPHORIBOSYL-FORMAMIDO-CARBOXAMIDE  (plastid)

4. IMPCYCLOHYDROLASE-RXN:NIL, EC 3.5.4.10
   PHOSPHORIBOSYL-FORMAMIDO-CARBOXAMIDE → IMP + H2O  (plastid)

5. AICARTRANSFORM-RXN:Phosphoribosylaminoimidazolecarboxamide formyltransferase, EC 2.1.2.3
   AICAR + 10-FORMYL-THF → THF + PHOSPHORIBOSYL-FORMAMIDO-CARBOXAMIDE  (plastid)

6. IMPCYCLOHYDROLASE-RXN:NIL, EC 3.5.4.10
   PHOSPHORIBOSYL-FORMAMIDO-CARBOXAMIDE → IMP + H2O  (plastid)